Metabolic pathways - Clostridium fermenticellae (part 2 of 5)
KEGG pathway cfer01100
Organism: Clostridium fermenticellae (Prokaryotes > Bacteria > Clostridia > Clostridium)
Genes are placed on KEGG's reference pathway by orthology. The organism may not use every step.

De novo pyrimidine biosynthesis, glutamine (+ PRPP) => UMP (module M00051, complete in this genome):
5. Orotate + 5-Phospho-alpha-D-ribose 1-diphosphate <=> Orotidine 5'-phosphate. Orotidine 5'-phosphate + Diphosphate <=> Orotate + 5-Phospho-alpha-D-ribose 1-diphosphate (R01870, EC 2.4.2.10). Catalysed by orotate phosphoribosyltransferase: D4Z93_03880.
6. Orotidine 5'-phosphate <=> UMP. Orotidine 5'-phosphate <=> UMP + CO2 (R00965, EC 4.1.1.23). Catalysed by orotidine-5'-phosphate decarboxylase: pyrF (D4Z93_03865).

Threonine biosynthesis, aspartate => homoserine => threonine (module M00018, complete in this genome):
1. L-Aspartate <=> 4-Phospho-L-aspartate. Reaction R00480 (D4Z93_09615, D4Z93_10035), as in step 1 of module M00016.
2. 4-Phospho-L-aspartate <=> L-Aspartate 4-semialdehyde. Reaction R02291 (D4Z93_04225), as in step 2 of module M00016.
3. L-Aspartate 4-semialdehyde <=> L-Homoserine. L-Homoserine + NAD+ <=> L-Aspartate 4-semialdehyde + NADH + H+ (R01773, EC 1.1.1.3). Catalysed by homoserine dehydrogenase: D4Z93_04825. Alternatively: L-Homoserine + NADP+ <=> L-Aspartate 4-semialdehyde + NADPH + H+ (R01775, EC 1.1.1.3). Catalysed by homoserine dehydrogenase: D4Z93_04825.
4. L-Homoserine <=> O-Phospho-L-homoserine. ATP + L-Homoserine <=> ADP + O-Phospho-L-homoserine (R01771, EC 2.7.1.39). Catalysed by homoserine kinase: D4Z93_04830.
5. O-Phospho-L-homoserine <=> L-Threonine. O-Phospho-L-homoserine + H2O <=> L-Threonine + Orthophosphate (R01466, EC 4.2.3.1). Catalysed by threonine synthase: D4Z93_11205.

Citrate cycle, first carbon oxidation, oxaloacetate => 2-oxoglutarate (module M00010, complete in this genome):
1. Oxaloacetate + Acetyl-CoA <=> Citrate. Citrate + CoA <=> Acetyl-CoA + H2O + Oxaloacetate (R00351, EC 2.3.3.3). Catalysed by citrate (Re)-synthase: D4Z93_11375.
2. Citrate <=> Isocitrate. Citrate <=> cis-Aconitate + H2O (R01325, EC 4.2.1.3). Catalysed by aconitate hydratase: D4Z93_11370. Then: Isocitrate <=> cis-Aconitate + H2O (R01900, EC 4.2.1.3). Catalysed by aconitate hydratase: D4Z93_11370. Alternatively: Citrate <=> Isocitrate (R01324, EC 4.2.1.3). Catalysed by aconitate hydratase: D4Z93_11370.
3. Isocitrate <=> 2-Oxoglutarate. Isocitrate + NAD+ <=> 2-Oxoglutarate + CO2 + NADH + H+ (R00709, EC 1.1.1.41). Catalysed by isocitrate dehydrogenase (NAD+): D4Z93_11365.

NAD biosynthesis, aspartate => quinolinate => NAD (module M00115, complete in this genome):
1. L-Aspartate <=> Iminoaspartate. L-Aspartate + Oxygen <=> Iminoaspartate + Hydrogen peroxide (R00481, EC 1.4.3.16). Catalysed by L-aspartate oxidase: D4Z93_09535.
2. Iminoaspartate <=> Quinolinate. Quinolinate + 2 H2O + Orthophosphate <=> Iminoaspartate + Glycerone phosphate (R04292, EC 2.5.1.72). Catalysed by quinolinate synthase: nadA (D4Z93_09530).
3. Quinolinate <=> Nicotinate D-ribonucleotide. Nicotinate D-ribonucleotide + Diphosphate + CO2 <=> Quinolinate + 5-Phospho-alpha-D-ribose 1-diphosphate (R03348, EC 2.4.2.19). Catalysed by nicotinate-nucleotide pyrophosphorylase (carboxylating): nadC (D4Z93_09540).
4. Nicotinate D-ribonucleotide <=> Deamino-NAD+. ATP + Nicotinate D-ribonucleotide <=> Diphosphate + Deamino-NAD+ (R03005, EC 2.7.7.18). Catalysed by nicotinate-nucleotide adenylyltransferase: D4Z93_10935.
5. Deamino-NAD+ <=> NAD+. ATP + Deamino-NAD+ + L-Glutamine + H2O <=> AMP + Diphosphate + NAD+ + L-Glutamate (R00257, EC 6.3.5.1). Catalysed by NAD+ synthase (glutamine-hydrolysing): D4Z93_11265.

Pentose phosphate pathway, non-oxidative phase, fructose-6P => ribose-5P (module M00007, complete in this genome):
1. D-Fructose 6-phosphate + D-Glyceraldehyde 3-phosphate <=> D-Erythrose 4-phosphate + D-Xylulose 5-phosphate (R01067, EC 2.2.1.1). Catalysed by transketolase: D4Z93_02015, D4Z93_02020.
2. D-Erythrose 4-phosphate + D-Fructose 6-phosphate <=> Sedoheptulose 7-phosphate + D-Glyceraldehyde 3-phosphate. Sedoheptulose 7-phosphate + D-Glyceraldehyde 3-phosphate <=> D-Erythrose 4-phosphate + D-Fructose 6-phosphate (R08575, EC 2.2.1.2). Catalysed by transaldolase: fsa (D4Z93_01080).
3. Sedoheptulose 7-phosphate + D-Glyceraldehyde 3-phosphate <=> D-Ribose 5-phosphate + D-Xylulose 5-phosphate (R01641, EC 2.2.1.1). Catalysed by transketolase: D4Z93_02015, D4Z93_02020.
4. D-Xylulose 5-phosphate <=> D-Ribulose 5-phosphate. D-Ribulose 5-phosphate <=> D-Xylulose 5-phosphate (R01529, EC 5.1.3.1). Catalysed by ribulose-phosphate 3-epimerase: rpe (D4Z93_05625).
5. D-Ribulose 5-phosphate <=> D-Ribose 5-phosphate. D-Ribose 5-phosphate <=> D-Ribulose 5-phosphate (R01056, EC 5.3.1.6). Catalysed by ribose 5-phosphate isomerase B: rpiB (D4Z93_00890).

Coenzyme A biosynthesis, pantothenate => CoA (module M00120, complete in this genome):
1. Pantothenate <=> D-4'-Phosphopantothenate. ATP + Pantothenate <=> ADP + D-4'-Phosphopantothenate (R03018, EC 2.7.1.33). Catalysed by type III pantothenate kinase: D4Z93_12410.
2. D-4'-Phosphopantothenate <=> (R)-4'-Phosphopantothenoyl-L-cysteine. CTP + D-4'-Phosphopantothenate + L-Cysteine <=> CMP + Diphosphate + (R)-4'-Phosphopantothenoyl-L-cysteine (R04231, EC 6.3.2.5). Catalysed by phosphopantothenoylcysteine decarboxylase / phosphopantothenate---cysteine ligase: coaBC (D4Z93_05575).
3. (R)-4'-Phosphopantothenoyl-L-cysteine <=> Pantetheine 4'-phosphate. (R)-4'-Phosphopantothenoyl-L-cysteine <=> Pantetheine 4'-phosphate + CO2 (R03269, EC 4.1.1.36). Catalysed by phosphopantothenoylcysteine decarboxylase / phosphopantothenate---cysteine ligase: coaBC.
4. Pantetheine 4'-phosphate <=> Dephospho-CoA. ATP + Pantetheine 4'-phosphate <=> Diphosphate + Dephospho-CoA (R03035, EC 2.7.7.3). Catalysed by pantetheine-phosphate adenylyltransferase: D4Z93_05660.
5. Dephospho-CoA <=> CoA. ATP + Dephospho-CoA <=> ADP + CoA (R00130, EC 2.7.1.24). Catalysed by dephospho-CoA kinase: D4Z93_04775.

UDP-ManNAc3NAcA biosynthesis, UDP-GlcNAc => UDP-ManNAc3NAcA (module M01035, complete in this genome):
1. UDP-N-acetyl-alpha-D-glucosamine <=> UDP-N-acetyl-2-amino-2-deoxy-D-glucuronate. UDP-N-acetyl-alpha-D-glucosamine + 2 NAD+ + H2O <=> UDP-N-acetyl-2-amino-2-deoxy-D-glucuronate + 2 NADH + 2 H+ (R00421, EC 1.1.1.136). Catalysed by UDP-N-acetyl-D-glucosamine dehydrogenase: D4Z93_04400.
2. UDP-N-acetyl-2-amino-2-deoxy-D-glucuronate <=> UDP-2-acetamido-2-deoxy-alpha-D-ribo-hex-3-uluronate. UDP-N-acetyl-2-amino-2-deoxy-D-glucuronate + NAD+ <=> UDP-2-acetamido-2-deoxy-alpha-D-ribo-hex-3-uluronate + NADH + H+ (R10140, EC 1.1.1.335). Catalysed by UDP-N-acetyl-2-amino-2-deoxyglucuronate dehydrogenase: D4Z93_04405.
3. UDP-2-acetamido-2-deoxy-alpha-D-ribo-hex-3-uluronate <=> UDP-2-acetamido-3-amino-2,3-dideoxy-alpha-D-glucuronate. UDP-2-acetamido-2-deoxy-alpha-D-ribo-hex-3-uluronate + L-Glutamate <=> UDP-2-acetamido-3-amino-2,3-dideoxy-alpha-D-glucuronate + 2-Oxoglutarate (R10141, EC 2.6.1.98). Catalysed by UDP-2-acetamido-2-deoxy-ribo-hexuluronate aminotransferase: D4Z93_07935.
4. UDP-2-acetamido-3-amino-2,3-dideoxy-alpha-D-glucuronate <=> UDP-2,3-diacetamido-2,3-dideoxy-alpha-D-glucuronate. Acetyl-CoA + UDP-2-acetamido-3-amino-2,3-dideoxy-alpha-D-glucuronate <=> CoA + UDP-2,3-diacetamido-2,3-dideoxy-alpha-D-glucuronate (R10100, EC 2.3.1.201). Catalysed by UDP-2-acetamido-3-amino-2,3-dideoxy-glucuronate N-acetyltransferase: D4Z93_04410.
5. UDP-2,3-diacetamido-2,3-dideoxy-alpha-D-glucuronate <=> UDP-2,3-diacetamido-2,3-dideoxy-alpha-D-mannuronate (R09600, EC 5.1.3.23). Catalysed by UDP-GlcNAc3NAcA epimerase: D4Z93_01765.

C1-unit interconversion, prokaryotes (module M00140, complete in this genome):
1. Tetrahydrofolate <=> 5,10-Methylenetetrahydrofolate. 5,10-Methylenetetrahydrofolate + Glycine + H2O <=> Tetrahydrofolate + L-Serine (R00945, EC 2.1.2.1). Catalysed by glycine hydroxymethyltransferase: D4Z93_11720.
2. 5,10-Methylenetetrahydrofolate <=> 5,10-Methenyltetrahydrofolate. 5,10-Methylenetetrahydrofolate + NADP+ <=> 5,10-Methenyltetrahydrofolate + NADPH (R01220, EC 1.5.1.5). Catalysed by methylenetetrahydrofolate dehydrogenase (NADP+) / methenyltetrahydrofolate cyclohydrolase: D4Z93_09765.
3. 5,10-Methenyltetrahydrofolate <=> 10-Formyltetrahydrofolate. 5,10-Methenyltetrahydrofolate + H2O <=> 10-Formyltetrahydrofolate + H+ (R01655, EC 3.5.4.9). Catalysed by methylenetetrahydrofolate dehydrogenase (NADP+) / methenyltetrahydrofolate cyclohydrolase: D4Z93_09765; methenyltetrahydrofolate cyclohydrolase: D4Z93_09770.
4. 10-Formyltetrahydrofolate <=> Tetrahydrofolate. Tetrahydrofolate + Formate + ATP <=> ADP + Orthophosphate + 10-Formyltetrahydrofolate (R00943, EC 6.3.4.3). Catalysed by formate--tetrahydrofolate ligase: D4Z93_09775.

Leucine biosynthesis, 2-oxoisovalerate => 2-oxoisocaproate (module M00432, complete in this genome):
1. 3-Methyl-2-oxobutanoic acid + Acetyl-CoA <=> alpha-Isopropylmalate. alpha-Isopropylmalate + CoA <=> Acetyl-CoA + 3-Methyl-2-oxobutanoic acid + H2O (R01213, EC 2.3.3.13). Catalysed by 2-isopropylmalate synthase: D4Z93_06295.
2. alpha-Isopropylmalate => (2R,3S)-3-Isopropylmalate. alpha-Isopropylmalate <=> 2-Isopropylmaleate + H2O (R03968, EC 4.2.1.33). Catalysed by 3-isopropylmalate/(R)-2-methylmalate dehydratase large subunit: leuC (D4Z93_06300); 3-isopropylmalate/(R)-2-methylmalate dehydratase small subunit: leuD (D4Z93_06305). Then: (2R,3S)-3-Isopropylmalate <=> 2-Isopropylmaleate + H2O (R04001, EC 4.2.1.33). Catalysed by 3-isopropylmalate/(R)-2-methylmalate dehydratase large subunit: leuC; 3-isopropylmalate/(R)-2-methylmalate dehydratase small subunit: leuD.
3. (2R,3S)-3-Isopropylmalate <=> 4-Methyl-2-oxopentanoate. (2R,3S)-3-Isopropylmalate + NAD+ <=> (2S)-2-Isopropyl-3-oxosuccinate + NADH + H+ (R04426, EC 1.1.1.85). Catalysed by 3-isopropylmalate dehydrogenase: leuB (D4Z93_06310). Then: 4-Methyl-2-oxopentanoate + CO2 <=> (2S)-2-Isopropyl-3-oxosuccinate (R01652). Non-enzymatic.

Pyruvate oxidation, pyruvate => acetyl-CoA (module M00307, complete in this genome):
1. Pyruvate + Thiamin diphosphate => 2-(alpha-Hydroxyethyl)thiamine diphosphate. Pyruvate + Thiamin diphosphate <=> 2-(alpha-Hydroxyethyl)thiamine diphosphate + CO2 (R00014, EC 2.2.1.6). Catalysed by acetolactate synthase I/II/III large subunit: D4Z93_01680, ilvB; acetolactate synthase I/III small subunit: D4Z93_06320.
2. 2-(alpha-Hydroxyethyl)thiamine diphosphate + Enzyme N6-(lipoyl)lysine => [Dihydrolipoyllysine-residue acetyltransferase] S-acetyldihydrolipoyllysine + Thiamin diphosphate. Reaction R03270. No gene is listed for this step.
3. [Dihydrolipoyllysine-residue acetyltransferase] S-acetyldihydrolipoyllysine => Acetyl-CoA + Enzyme N6-(dihydrolipoyl)lysine. Reaction R02569. No gene is listed for this step.
* Alternative to steps 1-3: Pyruvate <=> Acetyl-CoA. Pyruvate + CoA + NAD+ <=> Acetyl-CoA + CO2 + NADH + H+ (R00209, EC 1.2.1.104). Catalysed by dihydrolipoyl dehydrogenase: lpdA (D4Z93_03060). Alternatively: 2 Reduced ferredoxin + Acetyl-CoA + CO2 + 2 H+ <=> 2 Oxidized ferredoxin + Pyruvate + CoA (R01196, EC 1.2.7.1, 1.2.7.11). Catalysed by pyruvate ferredoxin oxidoreductase alpha subunit: D4Z93_04995, porA (D4Z93_08295), porA (D4Z93_11825); pyruvate ferredoxin oxidoreductase beta subunit: D4Z93_05000, D4Z93_08290, D4Z93_11830; pyruvate ferredoxin oxidoreductase delta subunit: D4Z93_04990, D4Z93_08300, D4Z93_11820; pyruvate ferredoxin oxidoreductase gamma subunit: D4Z93_04985, D4Z93_08305, D4Z93_11815; 2-oxoglutarate/2-oxoacid ferredoxin oxidoreductase subunit alpha: vorB (D4Z93_01630), vorB (D4Z93_07565), vorB (D4Z93_08935); 2-oxoglutarate/2-oxoacid ferredoxin oxidoreductase subunit beta: D4Z93_01635, D4Z93_07560, D4Z93_08930; pyruvate-ferredoxin/flavodoxin oxidoreductase: nifJ (D4Z93_09400), nifJ (D4Z93_09485). Alternatively: Pyruvate + CoA + Oxidized flavodoxin <=> Acetyl-CoA + CO2 + Reduced flavodoxin (R10866, EC 1.2.8.1). Catalysed by pyruvate-ferredoxin/flavodoxin oxidoreductase: nifJ.
4. Enzyme N6-(dihydrolipoyl)lysine <=> Enzyme N6-(lipoyl)lysine. Enzyme N6-(dihydrolipoyl)lysine + NAD+ <=> Enzyme N6-(lipoyl)lysine + NADH + H+ (R07618, EC 1.8.1.4). Catalysed by dihydrolipoyl dehydrogenase: lpdA.

dTDP-L-Rha biosynthesis, Glc-1P => dTDP-L-Rha (module M00793, complete in this genome):
1. D-Glucose 1-phosphate <=> dTDP-glucose. dTTP + D-Glucose 1-phosphate <=> Diphosphate + dTDP-glucose (R02328, EC 2.7.7.24). Catalysed by glucose-1-phosphate thymidylyltransferase: rfbA (D4Z93_01795).
2. dTDP-glucose <=> dTDP-4-oxo-6-deoxy-D-glucose. dTDP-glucose <=> dTDP-4-oxo-6-deoxy-D-glucose + H2O (R06513, EC 4.2.1.46). Catalysed by dTDP-glucose 4,6-dehydratase: rfbB (D4Z93_01785).
3. dTDP-4-oxo-6-deoxy-D-glucose <=> dTDP-4-dehydro-beta-L-rhamnose (R06514, EC 5.1.3.13). Catalysed by dTDP-4-dehydrorhamnose 3,5-epimerase: rfbC (D4Z93_01790).
4. dTDP-4-dehydro-beta-L-rhamnose <=> dTDP-L-rhamnose. dTDP-L-rhamnose + NADP+ <=> dTDP-4-dehydro-beta-L-rhamnose + NADPH + H+ (R02777, EC 1.1.1.133). Catalysed by dTDP-4-dehydrorhamnose reductase: rfbD (D4Z93_01800).

Glycogen biosynthesis, glucose-1P => glycogen/starch (module M00854, complete in this genome):
1. D-Glucose 1-phosphate <=> UDP-glucose. UTP + D-Glucose 1-phosphate <=> Diphosphate + UDP-glucose (R00289, EC 2.7.7.9). Catalysed by UTP--glucose-1-phosphate uridylyltransferase: galU (D4Z93_04390), galU (D4Z93_06950).
2. UDP-glucose <=> Amylose. Reaction R00292. No gene is listed for this step.
3. From the substrate of step 1: D-Glucose 1-phosphate <=> ADP-glucose. ATP + D-Glucose 1-phosphate <=> Diphosphate + ADP-glucose (R00948, EC 2.7.7.27). Catalysed by glucose-1-phosphate adenylyltransferase: D4Z93_06405.
4. ADP-glucose <=> Amylose. ADP-glucose + Amylose <=> ADP + Amylose (R02421, EC 2.4.1.21). Catalysed by starch synthase: glgA (D4Z93_06400).
5. Amylose <=> Starch (R02110, EC 2.4.1.18). Catalysed by 1,4-alpha-glucan branching enzyme: glgB (D4Z93_06410).

Thiamine salvage pathway, HMP/HET => TMP (module M00899, complete in this genome):
1. 5-(2-Hydroxyethyl)-4-methylthiazole <=> 4-Methyl-5-(2-phosphooxyethyl)thiazole. ATP + 5-(2-Hydroxyethyl)-4-methylthiazole <=> ADP + 4-Methyl-5-(2-phosphooxyethyl)thiazole (R04448, EC 2.7.1.50). Catalysed by hydroxyethylthiazole kinase: D4Z93_11185.
2. New starting compound: 4-Amino-5-hydroxymethyl-2-methylpyrimidine <=> 4-Amino-2-methyl-5-(phosphooxymethyl)pyrimidine. ATP + 4-Amino-5-hydroxymethyl-2-methylpyrimidine <=> ADP + 4-Amino-2-methyl-5-(phosphooxymethyl)pyrimidine (R03471, EC 2.7.1.49). Catalysed by hydroxymethylpyrimidine/phosphomethylpyrimidine kinase: thiD (D4Z93_11190).
3. 4-Amino-2-methyl-5-(phosphooxymethyl)pyrimidine <=> 4-Amino-5-hydroxymethyl-2-methylpyrimidine diphosphate. ATP + 4-Amino-2-methyl-5-(phosphooxymethyl)pyrimidine <=> ADP + 4-Amino-5-hydroxymethyl-2-methylpyrimidine diphosphate (R04509, EC 2.7.4.7). Catalysed by hydroxymethylpyrimidine/phosphomethylpyrimidine kinase: thiD.
4. 4-Amino-5-hydroxymethyl-2-methylpyrimidine diphosphate + 4-Methyl-5-(2-phosphooxyethyl)thiazole <=> Thiamin monophosphate. 4-Amino-5-hydroxymethyl-2-methylpyrimidine diphosphate + 4-Methyl-5-(2-phosphooxyethyl)thiazole <=> Diphosphate + Thiamin monophosphate (R03223, EC 2.5.1.3). Catalysed by thiamine-phosphate pyrophosphorylase: D4Z93_11180.

GDP-DDmanHep biosynthesis, sedoheptulose-7P => GDP-DDmanHep (module M01028, complete in this genome):
1. Sedoheptulose 7-phosphate <=> D-glycero-alpha-D-manno-Heptose 7-phosphate (R09769, EC 5.3.1.28). Catalysed by D-sedoheptulose 7-phosphate isomerase: gmhA (D4Z93_01735).
2. D-glycero-alpha-D-manno-Heptose 7-phosphate <=> D-glycero-alpha-D-manno-Heptose 1,7-bisphosphate. D-glycero-alpha-D-manno-Heptose 7-phosphate + ATP <=> D-glycero-alpha-D-manno-Heptose 1,7-bisphosphate + ADP (R09770, EC 2.7.1.168). Catalysed by D-glycero-alpha-D-manno-heptose-7-phosphate kinase: D4Z93_01730.
3. D-glycero-alpha-D-manno-Heptose 1,7-bisphosphate <=> D-glycero-alpha-D-manno-Heptose 1-phosphate. D-glycero-alpha-D-manno-Heptose 1,7-bisphosphate + H2O <=> D-glycero-alpha-D-manno-Heptose 1-phosphate + Orthophosphate (R09771, EC 3.1.3.83). Catalysed by D-glycero-D-manno-heptose 1,7-bisphosphate phosphatase: D4Z93_01740.
4. D-glycero-alpha-D-manno-Heptose 1-phosphate <=> GDP-D-glycero-alpha-D-manno-heptose. D-glycero-alpha-D-manno-Heptose 1-phosphate + GTP <=> GDP-D-glycero-alpha-D-manno-heptose + Diphosphate (R09772, EC 2.7.7.71). Catalysed by D-glycero-alpha-D-manno-heptose 1-phosphate guanylyltransferase: D4Z93_01725.

Phosphatidylethanolamine (PE) biosynthesis, PA => PS => PE (module M00093, complete in this genome):
1. Phosphatidate <=> CDP-diacylglycerol. CTP + Phosphatidate <=> Diphosphate + CDP-diacylglycerol (R01799, EC 2.7.7.41). Catalysed by phosphatidate cytidylyltransferase: D4Z93_05845.
2. CDP-diacylglycerol <=> Phosphatidylserine. CDP-diacylglycerol + L-Serine <=> CMP + Phosphatidylserine (R01800, EC 2.7.8.8). Catalysed by CDP-diacylglycerol---serine O-phosphatidyltransferase: pssA (D4Z93_12280).
3. Phosphatidylserine <=> Phosphatidylethanolamine. Phosphatidylserine <=> Phosphatidylethanolamine + CO2 (R02055, EC 4.1.1.65). Catalysed by phosphatidylserine decarboxylase: D4Z93_00125.

Arginine biosynthesis, ornithine => arginine (module M00844, complete in this genome):
1. Carbamoyl phosphate + L-Ornithine <=> L-Citrulline. Carbamoyl phosphate + L-Ornithine <=> Orthophosphate + L-Citrulline (R01398, EC 2.1.3.3). Catalysed by ornithine carbamoyltransferase: argF (D4Z93_00495).
2. L-Citrulline + L-Aspartate <=> N-(L-Arginino)succinate. ATP + L-Citrulline + L-Aspartate <=> AMP + Diphosphate + N-(L-Arginino)succinate (R01954, EC 6.3.4.5). Catalysed by argininosuccinate synthase: D4Z93_11340.
3. N-(L-Arginino)succinate <=> L-Arginine + Fumarate. N-(L-Arginino)succinate <=> Fumarate + L-Arginine (R01086, EC 4.3.2.1). Catalysed by argininosuccinate lyase: argH (D4Z93_11335).

Cysteine biosynthesis, serine => cysteine (module M00021, complete in this genome):
1. L-Serine <=> O-Acetyl-L-serine. L-Serine + Acetyl-CoA <=> O-Acetyl-L-serine + CoA (R00586, EC 2.3.1.30). Catalysed by serine O-acetyltransferase: cysE (D4Z93_12215).
2. O-Acetyl-L-serine + Hydrogen sulfide <=> L-Cysteine. O-Acetyl-L-serine + Hydrogen sulfide <=> L-Cysteine + Acetate (R00897, EC 2.5.1.47). Catalysed by cysteine synthase: cysK (D4Z93_12220).

Phosphate acetyltransferase-acetate kinase pathway, acetyl-CoA => acetate (module M00579, complete in this genome):
1. Acetyl-CoA <=> Acetyl phosphate. Acetyl-CoA + Orthophosphate <=> CoA + Acetyl phosphate (R00230, EC 2.3.1.8). Catalysed by phosphate acetyltransferase: D4Z93_05680; putative phosphotransacetylase: pduL (D4Z93_07665).
2. Acetyl phosphate <=> Acetate. ATP + Acetate <=> ADP + Acetyl phosphate (R00315, EC 2.7.2.1). Catalysed by acetate kinase: D4Z93_05685.

UDP-Galf biosynthesis, UDP-Glc => UDP-Galf (module M01004, complete in this genome):
1. UDP-glucose <=> UDP-alpha-D-galactose (R00291, EC 5.1.3.2). Catalysed by UDP-glucose 4-epimerase: galE (D4Z93_11440).
2. UDP-alpha-D-galactose <=> UDP-alpha-D-galactofuranose (R00505, EC 5.4.99.9). Catalysed by UDP-galactopyranose mutase: glf (D4Z93_10375).

De novo purine biosynthesis, PRPP + glutamine => IMP (module M00048, partly present):
1. 5-Phospho-alpha-D-ribose 1-diphosphate + L-Glutamine <=> 5-Phosphoribosylamine. 5-Phosphoribosylamine + Diphosphate + L-Glutamate <=> L-Glutamine + 5-Phospho-alpha-D-ribose 1-diphosphate + H2O (R01072, EC 2.4.2.14). Catalysed by amidophosphoribosyltransferase: D4Z93_10635.
2. 5-Phosphoribosylamine <=> 5'-Phosphoribosylglycinamide. ATP + 5-Phosphoribosylamine + Glycine <=> ADP + Orthophosphate + 5'-Phosphoribosylglycinamide (R04144, EC 6.3.4.13). Catalysed by phosphoribosylamine---glycine ligase: purD (D4Z93_10615).
3. 5'-Phosphoribosylglycinamide <=> 5'-Phosphoribosyl-N-formylglycinamide. 10-Formyltetrahydrofolate + 5'-Phosphoribosylglycinamide <=> Tetrahydrofolate + 5'-Phosphoribosyl-N-formylglycinamide (R04325, EC 2.1.2.2). Catalysed by phosphoribosylglycinamide formyltransferase 1: D4Z93_10625.
4. 5'-Phosphoribosyl-N-formylglycinamide <=> 2-(Formamido)-N1-(5'-phosphoribosyl)acetamidine. ATP + 5'-Phosphoribosyl-N-formylglycinamide + L-Glutamine + H2O <=> ADP + Orthophosphate + 2-(Formamido)-N1-(5'-phosphoribosyl)acetamidine + L-Glutamate (R04463, EC 6.3.5.3). Catalysed by phosphoribosylformylglycinamidine synthase: D4Z93_08465.
5. 2-(Formamido)-N1-(5'-phosphoribosyl)acetamidine <=> Aminoimidazole ribotide. ATP + 2-(Formamido)-N1-(5'-phosphoribosyl)acetamidine <=> ADP + Orthophosphate + Aminoimidazole ribotide (R04208, EC 6.3.3.1). Catalysed by phosphoribosylformylglycinamidine cyclo-ligase: D4Z93_10630.
6. Aminoimidazole ribotide <=> 5-Carboxyamino-1-(5-phospho-D-ribosyl)imidazole. Reaction R07404. No gene is listed for this step.
7. 5-Carboxyamino-1-(5-phospho-D-ribosyl)imidazole <=> 1-(5-Phospho-D-ribosyl)-5-amino-4-imidazolecarboxylate (R07405, EC 5.4.99.18). Catalysed by 5-(carboxyamino)imidazole ribonucleotide mutase: purE (D4Z93_10645).
8. 1-(5-Phospho-D-ribosyl)-5-amino-4-imidazolecarboxylate <=> 1-(5'-Phosphoribosyl)-5-amino-4-(N-succinocarboxamide)-imidazole. ATP + 1-(5-Phospho-D-ribosyl)-5-amino-4-imidazolecarboxylate + L-Aspartate <=> ADP + Orthophosphate + 1-(5'-Phosphoribosyl)-5-amino-4-(N-succinocarboxamide)-imidazole (R04591, EC 6.3.2.6). Catalysed by phosphoribosylaminoimidazole-succinocarboxamide synthase: D4Z93_10640.
9. 1-(5'-Phosphoribosyl)-5-amino-4-(N-succinocarboxamide)-imidazole <=> 1-(5'-Phosphoribosyl)-5-amino-4-imidazolecarboxamide. 1-(5'-Phosphoribosyl)-5-amino-4-(N-succinocarboxamide)-imidazole <=> Fumarate + 1-(5'-Phosphoribosyl)-5-amino-4-imidazolecarboxamide (R04559, EC 4.3.2.2). Catalysed by adenylosuccinate lyase: D4Z93_05995, D4Z93_10550.
10. 1-(5'-Phosphoribosyl)-5-amino-4-imidazolecarboxamide <=> 1-(5'-Phosphoribosyl)-5-formamido-4-imidazolecarboxamide. 10-Formyltetrahydrofolate + 1-(5'-Phosphoribosyl)-5-amino-4-imidazolecarboxamide <=> Tetrahydrofolate + 1-(5'-Phosphoribosyl)-5-formamido-4-imidazolecarboxamide (R04560, EC 2.1.2.3). Catalysed by phosphoribosylaminoimidazolecarboxamide formyltransferase / IMP cyclohydrolase: purH (D4Z93_10620).
11. 1-(5'-Phosphoribosyl)-5-formamido-4-imidazolecarboxamide <=> IMP. IMP + H2O <=> 1-(5'-Phosphoribosyl)-5-formamido-4-imidazolecarboxamide (R01127, EC 3.5.4.10). Catalysed by phosphoribosylaminoimidazolecarboxamide formyltransferase / IMP cyclohydrolase: purH.

Riboflavin biosynthesis, plants and bacteria, GTP => riboflavin/FMN/FAD (module M00125, partly present):
1. GTP <=> 2,5-Diamino-6-(5-phospho-D-ribosylamino)pyrimidin-4(3H)-one. GTP + 4 H2O <=> Formate + 2,5-Diamino-6-(5-phospho-D-ribosylamino)pyrimidin-4(3H)-one + 2 Orthophosphate (R00425, EC 3.5.4.25). Catalysed by 3,4-dihydroxy 2-butanone 4-phosphate synthase / GTP cyclohydrolase II: D4Z93_10510.
2. 2,5-Diamino-6-(5-phospho-D-ribosylamino)pyrimidin-4(3H)-one <=> 5-Amino-6-(5'-phosphoribosylamino)uracil. 2,5-Diamino-6-(5-phospho-D-ribosylamino)pyrimidin-4(3H)-one + H2O <=> 5-Amino-6-(5'-phosphoribosylamino)uracil + Ammonia (R03459, EC 3.5.4.26). Catalysed by diaminohydroxyphosphoribosylaminopyrimidine deaminase / 5-amino-6-(5-phosphoribosylamino)uracil reductase: ribD (D4Z93_10520).
3. 5-Amino-6-(5'-phosphoribosylamino)uracil <=> 5-Amino-6-(5'-phospho-D-ribitylamino)uracil. 5-Amino-6-(5'-phospho-D-ribitylamino)uracil + NADP+ <=> 5-Amino-6-(5'-phosphoribosylamino)uracil + NADPH + H+ (R03458, EC 1.1.1.193). Catalysed by diaminohydroxyphosphoribosylaminopyrimidine deaminase / 5-amino-6-(5-phosphoribosylamino)uracil reductase: ribD.
4. 5-Amino-6-(5'-phospho-D-ribitylamino)uracil <=> 5-Amino-6-(1-D-ribitylamino)uracil. Reaction R07280. No gene is listed for this step.
5. New starting compound: D-Ribulose 5-phosphate <=> L-3,4-Dihydroxybutan-2-one 4-phosphate. D-Ribulose 5-phosphate <=> L-3,4-Dihydroxybutan-2-one 4-phosphate + Formate (R07281, EC 4.1.99.12). Catalysed by 3,4-dihydroxy 2-butanone 4-phosphate synthase / GTP cyclohydrolase II: D4Z93_10510.
6. 5-Amino-6-(1-D-ribitylamino)uracil + L-3,4-Dihydroxybutan-2-one 4-phosphate <=> 6,7-Dimethyl-8-(D-ribityl)lumazine. 5-Amino-6-(1-D-ribitylamino)uracil + L-3,4-Dihydroxybutan-2-one 4-phosphate <=> 6,7-Dimethyl-8-(D-ribityl)lumazine + 2 H2O + Orthophosphate (R04457, EC 2.5.1.78). Catalysed by 6,7-dimethyl-8-ribityllumazine synthase: D4Z93_10505.
7. 6,7-Dimethyl-8-(D-ribityl)lumazine <=> Riboflavin. 2 6,7-Dimethyl-8-(D-ribityl)lumazine <=> Riboflavin + 5-Amino-6-(1-D-ribitylamino)uracil (R00066, EC 2.5.1.9). Catalysed by riboflavin synthase: ribE (D4Z93_10515).
8. Riboflavin <=> FMN. ATP + Riboflavin <=> ADP + FMN (R00549, EC 2.7.1.26). Catalysed by riboflavin kinase / FMN adenylyltransferase: D4Z93_05905.
9. FMN <=> FAD. ATP + FMN <=> Diphosphate + FAD (R00161, EC 2.7.7.2). Catalysed by riboflavin kinase / FMN adenylyltransferase: D4Z93_05905.

Citrate cycle (TCA cycle, Krebs cycle) (module M00009, partly present):
1. Acetyl-CoA + Oxaloacetate <=> Citrate. Reaction R00351 (D4Z93_11375), as in step 1 of module M00010.
2. Citrate <=> Isocitrate. Reaction R01325 (D4Z93_11370), as in step 2 of module M00010. Then: Reaction R01900 (D4Z93_11370), as in step 2 of module M00010. Alternatively: Reaction R01324 (D4Z93_11370), as in step 2 of module M00010.
3. Isocitrate <=> 2-Oxoglutarate. Reaction R00709 (D4Z93_11365), as in step 3 of module M00010.
4. 2-Oxoglutarate + Enzyme N6-(lipoyl)lysine => [Dihydrolipoyllysine-residue succinyltransferase] S-succinyldihydrolipoyllysine. Reaction R00621 then R03316 or R01700. No gene is listed for this step.
5. [Dihydrolipoyllysine-residue succinyltransferase] S-succinyldihydrolipoyllysine => Succinyl-CoA + Enzyme N6-(dihydrolipoyl)lysine. Reaction R02570. No gene is listed for this step.
6. Enzyme N6-(dihydrolipoyl)lysine <=> Enzyme N6-(lipoyl)lysine. Reaction R07618 (lpdA), as in step 4 of module M00307.
* Alternative to steps 4-5: 2-Oxoglutarate <=> Succinyl-CoA. 2 Reduced ferredoxin + Succinyl-CoA + CO2 + 2 H+ <=> 2 Oxidized ferredoxin + 2-Oxoglutarate + CoA (R01197, EC 1.2.7.11, 1.2.7.3). Catalysed by 2-oxoglutarate/2-oxoacid ferredoxin oxidoreductase subunit alpha: vorB; 2-oxoglutarate/2-oxoacid ferredoxin oxidoreductase subunit beta: D4Z93_01635, D4Z93_07560, D4Z93_08930; 2-oxoglutarate ferredoxin oxidoreductase subunit delta: D4Z93_01625, D4Z93_07570, D4Z93_08940; 2-oxoglutarate ferredoxin oxidoreductase subunit gamma: D4Z93_01640, D4Z93_07555, D4Z93_08925.
7. Succinyl-CoA <=> Succinate. Reaction R00405 or R00432 or R00727 or R10343. No gene is listed for this step.
8. Succinate <=> Fumarate. Reaction R02164. No gene is listed for this step.
9. Fumarate <=> (S)-Malate. (S)-Malate <=> Fumarate + H2O (R01082, EC 4.2.1.2). Catalysed by fumarate hydratase subunit alpha: D4Z93_01535; fumarate hydratase subunit beta: D4Z93_01540.
10. (S)-Malate <=> Oxaloacetate. Reaction R00342 or R00361. No gene is listed for this step.

C5 isoprenoid biosynthesis, non-mevalonate pathway (module M00096, partly present):
1. D-Glyceraldehyde 3-phosphate + Pyruvate <=> 1-Deoxy-D-xylulose 5-phosphate. Pyruvate + D-Glyceraldehyde 3-phosphate <=> 1-Deoxy-D-xylulose 5-phosphate + CO2 (R05636, EC 2.2.1.7). Catalysed by 1-deoxy-D-xylulose-5-phosphate synthase: dxs (D4Z93_08620).
2. 1-Deoxy-D-xylulose 5-phosphate <=> 2-C-Methyl-D-erythritol 4-phosphate. 2-C-Methyl-D-erythritol 4-phosphate + NADP+ <=> 1-Deoxy-D-xylulose 5-phosphate + NADPH + H+ (R05688, EC 1.1.1.267). Catalysed by 1-deoxy-D-xylulose-5-phosphate reductoisomerase: D4Z93_05850.
3. 2-C-Methyl-D-erythritol 4-phosphate <=> 4-(Cytidine 5'-diphospho)-2-C-methyl-D-erythritol. 2-C-Methyl-D-erythritol 4-phosphate + CTP <=> 4-(Cytidine 5'-diphospho)-2-C-methyl-D-erythritol + Diphosphate (R05633, EC 2.7.7.60). Catalysed by 2-C-methyl-D-erythritol 4-phosphate cytidylyltransferase: ispD (D4Z93_01185).
4. 4-(Cytidine 5'-diphospho)-2-C-methyl-D-erythritol <=> 2-Phospho-4-(cytidine 5'-diphospho)-2-C-methyl-D-erythritol. 4-(Cytidine 5'-diphospho)-2-C-methyl-D-erythritol + ATP <=> 2-Phospho-4-(cytidine 5'-diphospho)-2-C-methyl-D-erythritol + ADP (R05634, EC 2.7.1.148). Catalysed by 4-diphosphocytidyl-2-C-methyl-D-erythritol kinase: D4Z93_00790.
5. 2-Phospho-4-(cytidine 5'-diphospho)-2-C-methyl-D-erythritol <=> 2-C-Methyl-D-erythritol 2,4-cyclodiphosphate. 2-Phospho-4-(cytidine 5'-diphospho)-2-C-methyl-D-erythritol <=> 2-C-Methyl-D-erythritol 2,4-cyclodiphosphate + CMP (R05637, EC 4.6.1.12). Catalysed by 2-C-methyl-D-erythritol 2,4-cyclodiphosphate synthase: D4Z93_00505.
6. 2-C-Methyl-D-erythritol 2,4-cyclodiphosphate <=> 1-Hydroxy-2-methyl-2-butenyl 4-diphosphate. 2-C-Methyl-D-erythritol 2,4-cyclodiphosphate + 2 Reduced ferredoxin <=> 1-Hydroxy-2-methyl-2-butenyl 4-diphosphate + H2O + 2 Oxidized ferredoxin (R08689, EC 1.17.7.1). Catalysed by (E)-4-hydroxy-3-methylbut-2-enyl-diphosphate synthase: D4Z93_05860. Alternatively: 1-Hydroxy-2-methyl-2-butenyl 4-diphosphate + H2O + Oxidized flavodoxin <=> 2-C-Methyl-D-erythritol 2,4-cyclodiphosphate + Reduced flavodoxin (R10859, EC 1.17.7.3). Catalysed by (E)-4-hydroxy-3-methylbut-2-enyl-diphosphate synthase: D4Z93_05860.
7. 1-Hydroxy-2-methyl-2-butenyl 4-diphosphate <=> Isopentenyl diphosphate. 1-Hydroxy-2-methyl-2-butenyl 4-diphosphate + 2 Reduced ferredoxin + 2 H+ <=> Isopentenyl diphosphate + 2 Oxidized ferredoxin + H2O (R05884, EC 1.17.7.4). Catalysed by 4-hydroxy-3-methylbut-2-en-1-yl diphosphate reductase: D4Z93_07120.
8. Isopentenyl diphosphate <=> Dimethylallyl diphosphate. Reaction R01123. No gene is listed for this step.

Cobalamin biosynthesis, aerobic, uroporphyrinogen III => precorrin 2 => cobyrinate a,c-diamide (module M00925, partly present):
1. Uroporphyrinogen III <=> Precorrin 2. Reaction R03194 (cobA), as in step 1 of module M00924.
2. Precorrin 2 <=> Precorrin 3A. S-Adenosyl-L-methionine + Precorrin 2 <=> S-Adenosyl-L-homocysteine + Precorrin 3A + H+ (R03948, EC 2.1.1.130). Catalysed by precorrin-2/cobalt-factor-2 C20-methyltransferase: D4Z93_11045.
3. Precorrin 3A <=> Precorrin 3B. Reaction R05217. No gene is listed for this step.
4. Precorrin 3B <=> Precorrin 4. S-Adenosyl-L-methionine + Precorrin 3B <=> S-Adenosyl-L-homocysteine + Precorrin 4 (R05180, EC 2.1.1.131). Catalysed by precorrin-3B C17-methyltransferase / cobalt-factor III methyltransferase: cobJ.
5. Precorrin 4 <=> Precorrin 5. S-Adenosyl-L-methionine + Precorrin 4 <=> S-Adenosyl-L-homocysteine + Precorrin 5 (R05181, EC 2.1.1.133). Catalysed by precorrin-4/cobalt-precorrin-4 C11-methyltransferase: cobM.
6. Precorrin 5 <=> Precorrin 6X. Reaction R05219. No gene is listed for this step.
7. Precorrin 6X <=> Precorrin 6Y. Precorrin 6Y + NADP+ <=> Precorrin 6X + NADPH + H+ (R05150, EC 1.3.1.54). Catalysed by precorrin-6A/cobalt-precorrin-6A reductase: D4Z93_11020.
8. Precorrin 6Y <=> Precorrin 8X. Reaction R05149. No gene is listed for this step.
